Unassigned in Staphylococcus sciuri subsp. sciuri Z8
Subsystem of AGORA 1.03 Staphylococcus sciuri subsp. sciuri Z8, a genome-scale metabolic model of Staphylococcus sciuri subsp. sciuri Z8. It holds 7 reactions and 11 genes.

reaction | equation | compartment | EC | gene rule | PMID
Oxaloacetate Decarboxylase | H+ + Oxaloacetate → CO2 + pyruvate | cytosol | 1.1.1.38, 1.1.1.40, 4.1.1.3 | g.244081.CDS.2143 | -
Propanoate:CoA ligase (AMP-forming) irreversible | ATP + H+ + propionate → Propinol adenylate + Diphosphate | cytosol | - | g.244081.CDS.1134 | -
Propinol Adenylate:Coa Ligase (AMP-Forming) Ec:6.2.1.17 Ec:6.2.1.1 | Propinol adenylate + CoA ⇌ AMP + H+ + Propanoyl-CoA | cytosol | - | g.244081.CDS.1134 | -
D-Glyceraldehyde:NAD+ Oxidoreductase Ec:1.2.1.3 | D-Glyceraldehyde + H2O + NAD+ ⇌ D-glycerate + 2 H+ + NADH | cytosol | - | g.244081.CDS.229 or g.244081.CDS.482 or g.244081.CDS.921 or g.244081.CDS.1792 or g.244081.CDS.810 | -
ATP:(R)-Glycerate 3-Phosphotransferase Ec:2.7.1.31 | ATP + D-glycerate → 3-Phospho-D-glycerate + ADP + H+ | cytosol | - | g.244081.CDS.1125 or g.244081.CDS.1398 or g.244081.CDS.1863 | -
Isocitrate:NADP+ Oxidoreductase (Decarboxylating) Ec:1.1.1.42 | Isocitrate + NADP+ ⇌ oxalatosuccinate(3-) + H+ + NADPH | cytosol | 1.1.1.42 | g.244081.CDS.75 | -
Oxalosuccinate:NADP+ Oxidoreductase (Decarboxylating) Ec:1.1.1.42 | oxalatosuccinate(3-) + H+ → 2-Oxoglutarate + CO2 | cytosol | 1.1.1.42 | g.244081.CDS.75 | -